One subsystem of KB18 (AGStecher/OMM12-Resource), a genome-scale metabolic model of Acutalibacter muris: 6 reactions and 4 genes.

- NAD + 1,2-Ethanediol <-> H+ + NADH + Glycolaldehyde in the cytosol. 1,2-Ethanediol:NAD+ oxidoreductase (EC 1.1.1.77), encoded by QQR29307_1.
- NAD + 1,2-Propanediol <-> H+ + NADH + L-Lactaldehyde in the cytosol. Propane-1,2-diol:NAD+ oxidoreductase (EC 1.1.1.77), encoded by QQR29307_1.
- NAD + (2S)-propane-1,2-diol <-> H+ + NADH + L-Lactaldehyde in the cytosol. (S)-Propane-1,2-diol:NAD+ oxidoreductase (EC 1.1.1.77), encoded by QQR29307_1.
- NAD + (R)-1,2-Propanediol <-> H+ + NADH + D-Lactaldehyde in the cytosol. (R)-Propane-1,2-diol:NAD+ oxidoreductase (EC 1.1.1.77), encoded by QQR29307_1.
- H2O + NAD + D-Lactaldehyde -> 2 H+ + NADH + D-Lactate in the cytosol. (R)-Lactaldehyde:NAD+ 2-oxidoreductase (EC 1.2.1.23), encoded by QQR29903_1.
- NAD + D-Lactaldehyde <-> H+ + NADH + 2-Oxopropanal in the cytosol. (R)-Lactaldehyde:NAD+ oxidoreductase (EC 1.1.1.21, 1.1.1.139), encoded by QQR29447_1 or QQR31850_1.

Genes: QQR29903_1, QQR29307_1, QQR29447_1, QQR31850_1

Subsystem: methylglyoxal degradation VI